One subsystem of Path2Models BMID000000141249, a genome-scale metabolic model of Riemerella anatipestifer (strain ATCC 11845 / DSM 15868 / JCM 9532 / NCTC 11014): 10 reactions and 7 genes.
The model assigns no subsystems; reactions are grouped by the KEGG pathway of their KEGG reaction, so a group may be only a fragment of its pathway. Arrows are two-way because the pipeline did not curate directions.

- D-fructofuranose 1,6-bisphosphate(4-) ⇌ D-glyceraldehyde 3-phosphate + glycerone phosphate in the intracellular. D-fructose-1,6-bisphosphate D-glyceraldehyde-3-phosphate-lyase (glycerone-phosphate-forming) (EC 4.1.2.13), encoded by fbaA.
- glycerone phosphate ⇌ D-glyceraldehyde 3-phosphate in the intracellular. D-glyceraldehyde-3-phosphate aldose-ketose-isomerase (EC 5.3.1.1), encoded by tpiA.
- D-glyceraldehyde + glycerone phosphate ⇌ D-fructofuranose 1-phosphate(2-) in the intracellular. D-Fructose 1-phosphate D-glyceraldehyde-3-phosphate-lyase (EC 4.1.2.13), encoded by fbaA.
- H(+) + D-fructofuranose 1,6-bisphosphate(4-) + ADP ⇌ ATP + beta-D-fructofuranose 6-phosphate(2-) in the intracellular. ATP:D-fructose-6-phosphate 1-phosphotransferase (EC 2.7.1.11), encoded by pfkA or fbp.
- H2O + D-fructofuranose 1,6-bisphosphate(4-) ⇌ beta-D-fructofuranose 6-phosphate(2-) + phosphate in the intracellular. D-Fructose-1,6-bisphosphate 1-phosphohydrolase (EC 3.1.3.11), encoded by fbp or pfkA.
- beta-D-fructofuranose 6-phosphate(2-) ⇌ D-mannopyranose 6-phosphate(2-) in the intracellular. D-mannose-6-phosphate aldose-ketose-isomerase (EC 5.3.1.8), encoded by RIEAN_RS05005.
- alpha-D-mannose 1-phosphate(2-) ⇌ D-mannopyranose 6-phosphate(2-) in the intracellular. D-mannose 6-phosphate 1,6-phosphomutase (EC 5.4.2.8), encoded by glmM.
- H(+) + D-fructofuranose 1,6-bisphosphate(4-) + phosphate ⇌ diphosphate(3-) + beta-D-fructofuranose 6-phosphate(2-) in the intracellular. diphosphate:D-fructose-6-phosphate 1-phosphotransferase (EC 2.7.1.90), encoded by pfkA or fbp.
- H(+) + GTP + alpha-D-mannose 1-phosphate(2-) ⇌ diphosphate(3-) + GDP-alpha-D-mannose in the intracellular. GTP:alpha-D-mannose-1-phosphate guanylyltransferase (EC 2.7.7.13), encoded by RIEAN_RS06375.
- H(+) + GDP-alpha-D-mannose + phosphate ⇌ H(+) + GDP(2-) + alpha-D-mannose 1-phosphate(2-) in the intracellular. GDP:D-mannose-1-phosphate guanylyltransferase (EC 2.7.7.22), encoded by RIEAN_RS06375.

Genes: fbaA, tpiA, pfkA, fbp, RIEAN_RS05005, glmM, RIEAN_RS06375

Subsystem: Fructose and mannose metabolism